Starch and sucrose metabolism in Ligilactobacillus ruminis
Subsystem of Lactobacillus_ruminis (ChildrenGutMicrobialGEMs), a genome-scale metabolic model of Ligilactobacillus ruminis. It holds 9 reactions.

1. 1,4-beta-D-Glucan glucohydrolase, EC 3.2.1.21
   H2O + CELB → 2 D-Glucose  (cytosol)

2. alpha,alpha-Trehalose-6-phosphate phosphoglucohydrolase, EC 3.2.1.122
   H2O + Trehalose 6-phosphate ⇌ D-Glucose + D-glucose-6-phosphate  (cytosol)

3. alpha,alpha-Trehalose:orthophosphate beta-D-glucosyltransferase, EC 2.4.1.64
   H+ + Phosphate + TRHL ⇌ D-Glucose + beta-D-Glucose 1-phosphate  (cytosol)

4. Maltose:orthophosphate 1-beta-D-glucosyltransferase, EC 2.4.1.8
   H+ + Phosphate + Maltose ⇌ D-Glucose + beta-D-Glucose 1-phosphate  (cytosol)

5. beta-D-Glucose 1-phosphate 1,6-phosphomutase, EC 5.4.2.6
   beta-D-Glucose 1-phosphate ⇌ beta-D-Glucose 6-phosphate  (cytosol)

6. Sucrose 6-phosphate fructohydrolase, EC 3.2.1.26
   H2O + 6-Phosphosucrose ⇌ D-Fructose + D-glucose-6-phosphate  (cytosol)

7. beta-D-Glucoside glucohydrolase, EC 3.2.1.21
   H2O + CELB → 2 beta-D-Glucose  (cytosol)

8. ATP:alpha-D-glucose-1-phosphate adenyltransferase, EC 2.7.7.27
   ATP + Glucose-1-phosphate ⇌ PPi + ADPglucose  (cytosol)

9. alpha-D-Glucoside glucohydrolase, EC 3.2.1.20
   H2O + Maltose → 2 D-Glucose  (cytosol)